# Degradation of aromatic compounds - Lysinibacillus sp. Ag94
KEGG pathway lyq01220
Organism: Lysinibacillus sp. Ag94 (Prokaryotes > Bacteria > Bacilli > Lysinibacillus)
The steps and any description are KEGG's general ones. This genome's genes are matched to them by orthology.
Only part of this genome's gene assignments is listed here.
Class: Pathway map

Reactions
* 2-Hydroxy-5-carboxymethylmuconate semialdehyde => 5-Carboxymethyl-2-hydroxymuconate. 2-Hydroxy-5-carboxymethylmuconate semialdehyde + NAD+ + H2O <=> 5-Carboxymethyl-2-hydroxymuconate + NADH + H+ (R04418, EC 1.2.1.60). Catalysed by 5-carboxymethyl-2-hydroxymuconic-semialdehyde dehydrogenase: hpaE (MY533_15020).
